Histidine metabolism in Chloroflexus aurantiacus J-10-fl
Subsystem of No description (dengxiao01/model_contorl), a genome-scale metabolic model of Chloroflexus aurantiacus J-10-fl. It holds 4 reactions and 5 genes.
The model file names no subsystems; reactions are grouped by the subsystem or pathway that their identifiers have in BiGG, VMH, KEGG or MetaCyc, so a group may be only a fragment of its pathway.

1. mnxr100813, EC 4.2.1.19
   D-erythro-1-(imidazol-4-yl)glycerol 3-phosphate ⇌ 3-(imidazol-4-yl)-2-oxopropyl phosphate + H2O  (generic compartment 1)
   Genes: hisB;Caur_1935

2. mnxr103169, EC 5.3.1.16
   1-(5-phospho-beta-D-ribosyl)-5-[(5-phospho-beta-D-ribosylamino)methylideneamino]imidazole-4-carboxamide ⇌ 5-[(5-phospho-1-deoxy-D-ribulos-1-ylimino)methylamino]-1-(5-phospho-beta-D-ribosyl)imidazole-4-carboxamide  (generic compartment 1)
   Genes: hisA;Caur_0344

3. mnxr188249, EC 2.4.2.-, 4.1.3.-, 4.3.2.10
   5-amino-1-(5-phospho-beta-D-ribosyl)imidazole-4-carboxamide + D-erythro-1-(imidazol-4-yl)glycerol 3-phosphate + H(+) + L-glutamate ⇌ 5-[(5-phospho-1-deoxy-D-ribulos-1-ylimino)methylamino]-1-(5-phospho-beta-D-ribosyl)imidazole-4-carboxamide + L-glutamine  (generic compartment 1)
   Genes: hisH;Caur_0343 or hisF;Caur_1830

4. mnxr191120, EC 4.3.1.3
   L-histidine ⇌ trans-urocanate + NH4(+)  (generic compartment 1)
   Genes: hutH;Caur_0974

Genes: hisB;Caur_1935, hisA;Caur_0344, hisH;Caur_0343, hisF;Caur_1830, hutH;Caur_0974